One subsystem of Burkholderia_SEED_model (YongNie-PKU/GSMM-models), a genome-scale metabolic model of an organism or community that the file does not name: 15 reactions and 12 genes.
The model file names no subsystems; reactions are grouped by the subsystem or pathway that their identifiers have in BiGG, VMH, KEGG or MetaCyc, so a group may be only a fragment of its pathway.

1. 5 6 7 8 tetrahydrobiopterin NAD plus oxidoreductase, EC 1.5.1.34, 1.6.99.7
   NADH + H+ + Dihydrobiopterin ⇌ NAD + Tetrahydrobiopterin  (cytosol_0)
   Genes: ABE30277.1

2. 5 6 7 8 tetrahydrobiopterin NADP plus oxidoreductase, EC 1.5.1.34
   NADPH + H+ + Dihydrobiopterin ⇌ NADP + Tetrahydrobiopterin  (cytosol_0)
   Genes: ABE30277.1

3. chorismate:L-glutamine aminotransferase, EC 2.6.1.85
   L-Glutamine + Chorismate ⇌ L-Glutamate + ADC  (cytosol_0)
   Genes: ABE32473.1 or ABE32473.1 or ABE29040.1

4. 7,8-dihydropteroate:L-glutamate ligase (ADP-forming), EC 6.3.2.12, 6.3.2.17
   ATP + L-Glutamate + Dihydropteroate → ADP + Phosphate + H+ + Dihydrofolate  (cytosol_0)
   Genes: ABE33118.1 and ABE33118.1

5. Tetrahydrofolate:L-glutamate gamma-ligase (ADP-forming), EC 6.3.2.17
   ATP + L-Glutamate + Tetrahydrofolate → ADP + Phosphate + H+ + THF-L-glutamate  (cytosol_0)
   Genes: ABE33118.1 and ABE33118.1

6. 4-amino-4-deoxychorismate pyruvate-lyase, EC 4.1.3.38
   ADC → Pyruvate + H+ + ABEE  (cytosol_0)
   Genes: ABE29040.1

7. 2 amino 4 hydroxy 6 hydroxymethyl 7 8 dihydropteridine diphosphate 4 aminobenzoate 2 amino 4 hydroxydihydropteridine 6 methenyltransferase, EC 2.5.1.15
   ABEE + 2-Amino-4-hydroxy-6-hydroxymethyl-7-8-dihydropteridinediphosphate → PPi + H+ + Dihydropteroate  (cytosol_0)
   Genes: ABE31690.1 or ABE31967.1

8. 2 amino 4 hydroxy 6 hydroxymethyl 7 8 dihydropteridine 4 aminobenzoate 2 amino 4 hydroxydihydropteridine 6 methenyltransferase, EC 2.5.1.15
   ABEE + 6-hydroxymethyl dihydropterin ⇌ H2O + Dihydropteroate  (cytosol_0)
   Genes: ABE31690.1 or ABE31967.1

9. GTP 8 9 hydrolase, EC 3.5.4.16
   H2O + GTP → Formamidopyrimidine nucleoside triphosphate  (cytosol_0)
   Genes: ABE35312.1 or ABE33169.1

10. formamidopyrimidine nucleoside triphosphate amidohydrolase, EC 3.5.4.16
   H2O + Formamidopyrimidine nucleoside triphosphate ⇌ Formate + H+ + 2,5-Diaminopyrimidine nucleoside triphosphate  (cytosol_0)
   Genes: ABE35312.1 or ABE33169.1

11. 2 5 Diaminopyrimidine nucleoside triphosphate mutase, EC 3.5.4.16
   2,5-Diaminopyrimidine nucleoside triphosphate ⇌ 2,5-Diamino-6-(5'-triphosphoryl-3',4'-trihydroxy-2'-oxopentyl)- amino-4-oxopyrimidine  (cytosol_0)
   Genes: ABE35312.1 or ABE33169.1

12. 2 Amino 4 hydroxy 6 erythro 1 2 3 trihydroxypropyl dihydropteridine triphosphate hydrolase, EC 3.5.4.16
   2,5-Diamino-6-(5'-triphosphoryl-3',4'-trihydroxy-2'-oxopentyl)- amino-4-oxopyrimidine → H2O + 7,8-Dihydroneopterin 3'-triphosphate  (cytosol_0)
   Genes: ABE35312.1 or ABE33169.1

13. 2 Amino 4 hydroxy 6 erythro 1 2 3 trihydroxypropyl dihydropteridine triphosphate phosphohydrolase alkaline optimum, EC 3.1.3.1
   3 H2O + 7,8-Dihydroneopterin 3'-triphosphate → 3 Phosphate + 3 H+ + Dihydroneopterin  (cytosol_0)
   Genes: ABE35329.1

14. 2 amino 4 hydroxy 6 D erythro 1 2 3 trihydroxypropyl 7 8 dihydropteridine glycolaldehyde lyase, EC 4.1.2.25
   Dihydroneopterin ⇌ Glycolaldehyde + 6-hydroxymethyl dihydropterin  (cytosol_0)
   Genes: ABE32726.1 or ABE33553.1

15. ATP 2 amino 4 hydroxy 6 hydroxymethyl 7 8 dihydropteridine 6 pyrophosphotransferase, EC 2.7.6.3
   ATP + 6-hydroxymethyl dihydropterin ⇌ AMP + H+ + 2-Amino-4-hydroxy-6-hydroxymethyl-7-8-dihydropteridinediphosphate  (cytosol_0)
   Genes: ABE29043.1

Subsystem: Folate biosynthesis